NP_bin_17_pep (JianfengLiu1/Biohydrogen_GEMs_iMeta): Secondary transporters
Organism: an organism or community that the file does not name
6 reactions and 4 genes.
The model file names no subsystems; reactions are grouped by the subsystem or pathway that their identifiers have in BiGG, VMH, KEGG or MetaCyc, so a group may be only a fragment of its pathway.

- Cellobiose [extracellular space] + H+ [extracellular space] → Cellobiose [cytosol] + H+ [cytosol]. CELBt2, encoded by NP_bin_17_GM001640.
- Beta D-Galactose [extracellular space] + H+ [extracellular space] → Beta D-Galactose [cytosol] + H+ [cytosol]. GALt2_3, encoded by NP_bin_17_GM001640.
- Alpha D-glucose [extracellular space] + H+ [extracellular space] → Alpha D-glucose [cytosol] + H+ [cytosol]. GLCAt2, encoded by NP_bin_17_GM001640.
- Uracil [extracellular space] + Xanthine [extracellular space] → Uracil [cytosol] + Xanthine [cytosol]. XANt3, encoded by NP_bin_17_GM000686.
- L-Aspartate [extracellular space] + Sodium [extracellular space] → L-Aspartate [cytosol] + Sodium [cytosol]. Major Facilitator(MFS) TCDB:2.A.18.6.3, encoded by NP_bin_17_GM000170.
- Sodium [extracellular space] + Phosphate [extracellular space] → Sodium [cytosol] + Phosphate [cytosol]. Major Facilitator(MFS) TCDB:2.A.1.14.6, encoded by NP_bin_17_GM000348.

Genes: NP_bin_17_GM001640, NP_bin_17_GM000686, NP_bin_17_GM000170, NP_bin_17_GM000348